One subsystem of SRR9222105.asm1 (Gibbons-Lab/2021_microbiome_course_data), a genome-scale metabolic model of an organism or community that the file does not name: 8 reactions and 8 genes.
The model file names no subsystems; reactions are grouped by the subsystem or pathway that their identifiers have in BiGG, VMH, KEGG or MetaCyc, so a group may be only a fragment of its pathway.

- Fumarate + H2O <-> L-Malate in the cytosol. Fumarase (EC 4.2.1.2), encoded by k141_41_59.
- L-Malate + NAD+ <-> H+ + NADH + Oxaloacetate in the cytosol. Malate dehydrogenase (EC 1.1.1.299, 1.1.1.37), encoded by k141_41_19.
- Acetyl-CoA + H2O + Oxaloacetate -> Citrate + CoA + H+ in the cytosol. Citrate synthase (EC 2.3.3.1, 2.3.3.16, 2.3.3.3), encoded by k141_41_96.
- Citrate <-> Isocitrate in the cytosol. Aconitate hydratase (EC 4.2.1.3), encoded by k141_41_95 or (k141_15_16 and k141_15_17).
- Cis-Aconitate + H2O <-> Isocitrate in the cytosol. Aconitase (half-reaction B, Isocitrate hydro-lyase) (EC 4.2.1.3), encoded by k141_41_95.
- Isocitrate + NADP+ <-> 2-Oxoglutarate + CO2 + NADPH in the cytosol. Isocitrate dehydrogenase (NADP) (EC 1.1.1.42), encoded by k141_41_97.
- 2-Oxoglutarate + CoA + NAD+ -> CO2 + NADH + Succinyl-CoA in the cytosol. 2-Oxogluterate dehydrogenase (EC 1.2.1.52, 1.2.4.2, 1.8.1.4, 2.3.1.61), encoded by k141_56_22.
- Citrate <-> Cis-Aconitate + H2O in the cytosol. Aconitase (half-reaction A, Citrate hydro-lyase) (EC 4.2.1.3), encoded by k141_41_95.

Subsystem: Citric Acid Cycle